One subsystem of AGORA2 Pseudomonas fluorescens PfO 1, a genome-scale metabolic model of Pseudomonas fluorescens PfO 1, version 2.01: 15 reactions and 18 genes.
Reactions are grouped by the subsystem they have in other AGORA2 strains.

- D-ribulose 5-phosphate(2-) => 3,4-dihydroxy-2-butanone 4-phosphate + Formate + H+ in the cytoplasm. 3,4-Dihydroxy-2-butanone-4-phosphate synthase (EC 4.1.99.12), encoded by 205922.5."3255_6.peg or 205922.5.5031_6".peg.
- 4-(1-D-Ribitylamino)-5-aminouracil + 3,4-dihydroxy-2-butanone 4-phosphate => 6,7-Dimethyl-8-(1-D-ribityl)lumazine + 2 H2O + phosphate in the cytoplasm. riboflavin synthase (EC 2.5.1.9), encoded by 205922.5.5030_8.peg.
- 2 6,7-Dimethyl-8-(1-D-ribityl)lumazine => 4-(1-D-Ribitylamino)-5-aminouracil + Riboflavin in the cytoplasm. riboflavin synthase (EC 2.5.1.9), encoded by 205922.5.5032_10.peg.
- ATP + Riboflavin => ADP + FMN + H+ in the cytoplasm. Riboflavin Kinase (EC 2.7.1.26), encoded by 205922.5.4865_17_19.peg.
- ATP + FMN + H+ => FAD + Diphosphate in the cytoplasm. FMN Adenylyltransferase (EC 2.7.7.2), encoded by 205922.5.4865_17_19.peg.
- FMN + H+ + NADH => Reduced FMN + NAD+ in the cytoplasm. FMN reductase (EC 1.5.1.29), encoded by g.353.peg.3416.
- 4 Fe2+ + 4 H+ + O2 => 4 Fe3+ + 2 H2O in the cytoplasm. Ferroxidase (EC 1.16.3.1), encoded by g.353.peg.4430.
- GTP + 3 H2O => 2,5-Diamino-6-hydroxy-4-(5-phosphoribosylamino)-pyrimidine + Formate + 2 H+ + Diphosphate in the cytoplasm. GTP cyclohydrolase II (EC 3.5.4.25), encoded by 205922.5."3255_6.peg or 205922.5.5025.peg or 205922.5.5031_6".peg.
- 2,5-Diamino-6-hydroxy-4-(5-phosphoribosylamino)-pyrimidine + H2O + H+ => 5-Amino-6-(5-phosphoribosylamino)uracil + Ammonium in the cytoplasm. diaminohydroxyphosphoribosylaminopyrimidine deaminase (EC 3.5.4.26), encoded by (g.353.peg.4072 and g.353.peg.4072) or g.353.peg.296 or g.353.peg.2977.
- 5-Amino-6-(5-phosphoribosylamino)uracil + H+ + NADPH => 5-Amino-6-(5-phosphoribitylamino)uracil + NADP+ in the cytoplasm. 5-amino-6-(5-phosphoribosylamino)uracil reductase (EC 1.1.1.193), encoded by 205922.5.5033_2_5.peg.
- 5-Amino-6-(5-phosphoribitylamino)uracil + H2O => 4-(1-D-Ribitylamino)-5-aminouracil + phosphate in the cytoplasm. pyrimidine phosphatase (EC 3.1.3.-), no gene assigned.
- GTP + 3 H2O => 2,5-Diamino-6-(ribosylamino)-4-(3H)-pyrimidinone 5-phosphate + Formate + 2 H+ + Diphosphate in the cytoplasm. GTP cyclohydrolase II (25drapp) (EC 3.5.4.25), encoded by 205922.3.peg.2640 or 205922.3.peg.5425 or 205922.3.peg.5430.
- 2,5-Diamino-6-(ribosylamino)-4-(3H)-pyrimidinone 5-phosphate + H2O + H+ => 5-Amino-6-(5-phosphoribosylamino)uracil + Ammonium in the cytoplasm. diaminohydroxyphosphoribosylaminopryrimidine deaminase (25drapp) (EC 3.5.4.26), encoded by 205922.5.5033_2_5.peg.
- ATP + GTP => AMP + Guanosine 3-diphosphate 5-triphosphate + H+ in the cytoplasm. GTP diphosphokinase (EC 2.7.6.5), encoded by g.353.peg.3050 or g.353.peg.3354.
- H2O + NMN => phosphate + N-Ribosylnicotinamide in the cytoplasm. 5-Nucleotidase (dTMP) (EC 3.1.3.35, 3.1.3.5, 3.1.3.89), encoded by g.353.peg.2423.

Subsystem: Vitamin B2 metabolism